Pathway: Limonene and pinene degradation - Mesorhizobium sp. WSM4904
KEGG pathway mews00903
Organism: Mesorhizobium sp. WSM4904 (Prokaryotes > Bacteria > Alphaproteobacteria > Mesorhizobium)
Genes are placed on KEGG's reference pathway by orthology. The organism may not use every step.
Only part of this genome's gene assignments is listed here.
Class: Metabolism > Metabolism of terpenoids and polyketides

Reactions:
- Perillyl aldehyde => Perillic acid. Perillyl aldehyde + H2O + NAD+ <=> Perillic acid + NADH + H+ (R06366, EC 1.2.1.3). Catalysed by aldehyde dehydrogenase (NAD+): QAZ47_02105.
